One subsystem of Path2Models BMID000000142424, a genome-scale metabolic model of Nitrososphaera gargensis (strain Ga9.2): 19 reactions and 17 genes.
The model assigns no subsystems; reactions are grouped by the KEGG pathway of their KEGG reaction, so a group may be only a fragment of its pathway. Arrows are two-way because the pipeline did not curate directions.

1. D-fructose-1,6-bisphosphate D-glyceraldehyde-3-phosphate-lyase (glycerone-phosphate-forming), EC 4.1.2.13
   D-fructofuranose 1,6-bisphosphate(4-) <-> D-glyceraldehyde 3-phosphate + glycerone phosphate  (intracellular)
   Genes: fbp or NGAR_RS07570
   KEGG R01068, R01070

2. D-Fructose-1,6-bisphosphate 1-phosphohydrolase, EC 3.1.3.11
   H2O + D-fructofuranose 1,6-bisphosphate(4-) <-> beta-D-fructofuranose 6-phosphate(2-) + phosphate  (intracellular)
   Genes: fbp
   KEGG R00762, R04780

3. ATP:D-fructose-6-phosphate 1-phosphotransferase, EC 2.7.1.11
   H(+) + D-fructofuranose 1,6-bisphosphate(4-) + ADP <-> ATP + beta-D-fructofuranose 6-phosphate(2-)  (intracellular)
   Genes: fbp
   KEGG R00756, R04779

4. (S)-malate:NAD+ oxidoreductase, EC 1.1.1.299, 1.1.1.37, 1.1.1.38
   H(+) + NADH(2-) + oxaloacetate <-> NAD(+) + (S)-malate  (intracellular)
   Genes: NGAR_RS00935
   KEGG R00342

5. 3-Phospho-D-glycerate:NAD+ 2-oxidoreductase, EC 1.1.1.95
   H(+) + NADH(2-) + 3-phospho-hydroxypyruvate <-> 3-phospho-D-glycerate + NAD(+)  (intracellular)
   Genes: NGAR_RS12555
   KEGG R01513

6. 2-Phospho-D-glycerate 2,3-phosphomutase, EC 5.4.2.1, 5.4.2.4
   3-phospho-D-glycerate <-> 2-phospho-D-glycerate  (intracellular)
   Genes: NGAR_RS07105 or NGAR_RS12040
   KEGG R01518

7. 2-phospho-D-glycerate hydro-lyase (phosphoenolpyruvate-forming), EC 4.2.1.11
   H2O + phosphoenolpyruvate <-> 2-phospho-D-glycerate  (intracellular)
   Genes: eno
   KEGG R00658

8. O-phospho-L-serine phosphohydrolase, EC 3.1.3.2, 3.1.3.26, 3.1.3.3, 3.1.3.8
   H2O + O-phospho-L-serine <-> L-serine + phosphate  (intracellular)
   Genes: serB
   KEGG R00582

9. 5,10-Methylenetetrahydrofolate:glycine hydroxymethyltransferase, EC 2.1.2.1
   (6R)-5,10-methylenetetrahydrofolate + H2O + glycine <-> L-serine + (6S)-5,6,7,8-tetrahydrofolate  (intracellular)
   Genes: NGAR_RS15395
   KEGG R00945

10. 5,10-methylenetetrahydromethanopterin:glycine hydroxymethyltransferase, EC 2.1.2.-, 2.1.2.1
   H2O + glycine + 5,10-methylenetetrahydromethanopterin(3-) <-> L-serine + 5,6,7,8-tetrahydromethanopterin(3-)  (intracellular)
   Genes: NGAR_RS15395
   KEGG R09099

11. 5-Methyl-5,6,7,8-tetrahydromethanopterin:2-mercaptoethanesulfonate 2-methyltransferas, EC 2.1.1.86
   5,6,7,8-tetrahydromethanopterin(3-) + methyl-CoM(1-) <-> 5-methyl-5,6,7,8-tetrahydromethanopterin + coenzyme M  (intracellular)
   Genes: NGAR_RS08490
   KEGG R04347

12. L-Serine:glyoxylate aminotransferase, EC 2.6.1.45
   L-serine + glyoxylate <-> glycine + 3-hydroxypyruvate  (intracellular)
   Genes: NGAR_RS15395
   KEGG R00588

13. (2S)-lactyl-2-diphospho-5'-guanosine:7,8-didemethyl-8-hydroxy-5-deazariboflavin lactylphosphotransferase, EC 2.7.8.28
   H(+) + GMP(3-) + F420-0(2-) <-> 7,8-didemethyl-8-hydroxy-5-deazariboflavin + L-lactyl-2-diphospho-5'-guanosine  (intracellular)
   Genes: cofD
   KEGG R09398

14. GTP:2-phospho-L-lactate guanylyltransferase, EC 2.7.7.68
   H(+) + (2S)-2-phospholactate + GTP <-> diphosphate(3-) + L-lactyl-2-diphospho-5'-guanosine  (intracellular)
   Genes: cofC
   KEGG R09397

15. Acetate:CoA ligase (AMP-forming), EC 6.2.1.1
   diphosphate(3-) + AMP + acetyl-CoA(4-) <-> CoA + acetate + ATP  (intracellular)
   Genes: acs or NGAR_RS16410
   KEGG R00235

16. L-glutamate:coenzyme F420-0 ligase (GDP-forming), EC 6.3.2.31
   H(+) + F420-0(2-) + GTP + L-glutamate <-> H(+) + coenzyme F420-1(3-) + GDP(2-) + phosphate  (intracellular)
   Genes: cofE
   KEGG R09399

17. L-glutamate:coenzyme F420-1 ligase (GDP-forming), EC 6.3.2.34
   H(+) + coenzyme F420-1(3-) + GTP + L-glutamate <-> H(+) + GDP(2-) + coenzyme gamma-F420-2(4-) + phosphate  (intracellular)
   Genes: cofE
   KEGG R09400

18. phosphate:oxaloacetate carboxy-lyase (adding phosphate;phosphoenolpyruvate-forming), EC 4.1.1.31
   H(+) + oxaloacetate + phosphate <-> CO(2) + H2O + phosphoenolpyruvate  (intracellular)
   Genes: pckA
   KEGG R00345

19. pyruvate:ferredoxin 2-oxidoreductase (CoA-acetylating), EC 1.2.7.-, 1.2.7.1
   H(+) + CO(2) + reduced ferredoxin + acetyl-CoA(4-) <-> CoA + oxidized ferredoxin + pyruvate  (intracellular)
   Genes: NGAR_RS12520
   KEGG R01196

Subsystem: Methane metabolism